One subsystem of AGORA2 Escherichia coli H489, a genome-scale metabolic model of Escherichia coli H489, version 2.01: 3 reactions and 2 genes.

1. 3-oxoadipyl-CoA thiolase, EC 2.3.1.174
   CoA + 3-Oxoadipyl-CoA => Acetyl-CoA + Succinyl-CoA  (cytosol)

2. 1,2-dihydrodihydroxybenzoate dehydrogenase, EC 1.3.1.25
   cis-1,2-dihydroxycyclohexa-3,5-diene-1-carboxylate + NAD+ => Catechol + CO2 + H+ + NADH  (cytosol)
   Genes: WP_000347664.1

3. benzoylformate carboxy-lyase
   Benzoylformate + H+ <=> Benzaldehyde + CO2  (cytosol)
   Genes: ERGG_RS15160

Subsystem: Benzoate degradation